Path2Models BMID000000140465: Purine metabolism
Organism: Aggregatibacter aphrophilus (strain NJ8700)
94 reactions and 105 genes.
The model assigns no subsystems; reactions are grouped by the KEGG pathway of their KEGG reaction, so a group may be only a fragment of its pathway. Arrows are two-way because the pipeline did not curate directions.

reaction | equation | compartment | EC | gene rule | PMID
ATP:pyruvate 2-O-phosphotransferase | pyruvate + ATP ⇌ H(+) + ADP + phosphoenolpyruvate | intracellular | 2.7.1.40 | NT05HA_0829 or NT05HA_0255 or MetaCyc_GHVL_809_MONOMER | -
GTP:pyruvate 2-O-phosphotransferase | H(+) + pyruvate + GTP ⇌ H(+) + GDP(2-) + phosphoenolpyruvate | intracellular | 2.7.1.40 | NT05HA_0829 or NT05HA_0255 | -
2'-Deoxyguanosine 5'-diphosphate:oxidized-thioredoxin 2'-oxidoreductase | thioredoxin + GDP(2-) ⇌ thioredoxin disulfide + H2O + dGDP | intracellular | 1.17.4.1 | NT05HA_0691 or NT05HA_0693 or NT05HA_0827 or NT05HA_0828 or MetaCyc_GHVL_676_MONOMER or MetaCyc_GHVL_678_MONOMER or MetaCyc_GHVL_807_MONOMER or MetaCyc_GHVL_808_MONOMER | -
ATP:dGMP phosphotransferase | dGDP + ADP ⇌ ATP + dGMP(2-) | intracellular | 2.7.4.12, 2.7.4.8 | NT05HA_1426 | -
2'-Deoxyguanosine 5'-monophosphate phosphohydrolase | H2O + dGMP(2-) ⇌ 2'-deoxyguanosine + phosphate | intracellular | 3.1.3.2, 3.1.3.31, 3.1.3.5, 3.1.3.6, 3.6.1.11 | NT05HA_1100 or NT05HA_1954 or NT05HA_2006 | -
Deoxyguanosine:orthophosphate ribosyltransferase | guanine + 2-deoxy-alpha-D-ribose 1-phosphate(2-) ⇌ 2'-deoxyguanosine + phosphate | intracellular | 2.4.2.1, 2.4.2.4 | NT05HA_1682 or MetaCyc_GHVL_1642_MONOMER | -
dGTP triphosphohydrolase | H2O + dGTP(3-) ⇌ H(+) + triphosphate(4-) + 2'-deoxyguanosine | intracellular | 3.1.5.1 | NT05HA_1129 | -
ATP:deoxyguanosine 5'-phosphotransferase | H(+) + dGMP(2-) + ADP ⇌ ATP + 2'-deoxyguanosine | intracellular | 2.7.1.113, 2.7.1.74 | NT05HA_1100 or NT05HA_1954 or NT05HA_2006 | -
2'-Deoxyguanosine 5'-triphosphate diphosphohydrolase | H2O + dGTP(3-) ⇌ H(+) + diphosphate(3-) + dGMP(2-) | intracellular | 3.5.4.25, 3.6.1.-, 3.6.1.19, 3.6.1.23, 3.6.1.55, 3.6.1.56 | NT05HA_2351 | -
5-phosphoribosylamine:diphosphate phospho-alpha-D-ribosyltransferase (glutamate-amidating) | H2O + L-glutamine zwitterion + 5-phosphoribosyl diphosphate ⇌ diphosphate(3-) + 5-phosphonato-D-ribosylaminium(1-) + L-glutamate | intracellular | 2.4.2.14 | NT05HA_0945 or MetaCyc_GHVL_916_MONOMER | -
Xanthosine-5'-phosphate:L-glutamine amido-ligase (AMP-forming) | H2O + 5'-xanthylate(2-) + ATP + L-glutamine zwitterion ⇌ 2 H(+) + diphosphate(3-) + GMP(3-) + AMP + L-glutamate | intracellular | 6.3.4.1, 6.3.5.2 | NT05HA_0517 or MetaCyc_GHVL_507_MONOMER | -
5'-Phosphoribosylformylglycinamide:L-glutamine amido-ligase (ADP-forming) | H2O + ATP + L-glutamine zwitterion + N(2)-formyl-N(1)-(5-phospho-D-ribosyl)glycinamide(2-) ⇌ H(+) + 2-(Formamido)-N1-(5-prime-phosphoribosyl)acetamidine + ADP + L-glutamate + phosphate | intracellular | 6.3.5.3 | NT05HA_1480 or MetaCyc_GHVL_686_MONOMER or MetaCyc_GHVL_1443_MONOMER | -
2-(Formamido)-N1-(5-phosphoribosyl)acetamidine cyclo-ligase (ADP-forming) | H(+) + ATP + 2-(Formamido)-N1-(5-prime-phosphoribosyl)acetamidine ⇌ H(+) + 5-amino-1-(5-phosphonato-D-ribosyl)imidazol-3-ium + ADP + phosphate | intracellular | 6.3.3.1 | NT05HA_1762 or MetaCyc_GHVL_1725_MONOMER | -
5-amino-1-(5-phospho-D-ribosyl)imidazole:carbon-dioxide ligase (ADP-forming) | 2 H(+) + 5-carboxylatoamino-1-(5-O-phosphonato-D-ribosyl)imidazole(3-) + ADP + phosphate ⇌ ATP + 5-amino-1-(5-phosphonato-D-ribosyl)imidazol-3-ium + bicarbonate | intracellular | 6.3.4.18 | NT05HA_0781 or MetaCyc_GHVL_762_MONOMER | -
1-(5-phospho-D-ribosyl)-5-amino-4-imidazolecarboxylate carboxy-lyase | 2 H(+) + 5-amino-1-(5-phosphonato-D-ribosyl)imidazole-4-carboxylate ⇌ CO(2) + 5-amino-1-(5-phosphonato-D-ribosyl)imidazol-3-ium | intracellular | 4.1.1.21 | MetaCyc_GHVL_761_MONOMER or MetaCyc_GHVL_762_MONOMER | -
ATP:carbamate phosphotransferase | 2 H(+) + carbamoyl phosphate(2-) + ADP ⇌ CO(2) + NH4(+) + ATP | intracellular | 2.7.2.2 | NT05HA_2159 or MetaCyc_GHVL_2121_MONOMER | -
2-oxo-4-hydroxy-4-carboxy-5-ureidoimidazoline decarboxylase | H(+) + 5-hydroxy-2-oxo-4-ureido-2,5-dihydro-1H-imidazole-5-carboxylate ⇌ CO(2) + Allantoin | intracellular | 4.1.1.-, 4.1.1.n1 | - | -
Xanthosine-5'-phosphate:ammonia ligase (AMP-forming) | 2 H(+) + diphosphate(3-) + GMP(3-) + AMP ⇌ NH4(+) + 5'-xanthylate(2-) + ATP | intracellular | 6.3.4.1, 6.3.5.2 | NT05HA_0517 or MetaCyc_GHVL_507_MONOMER | -
Adenosine aminohydrolase | H(+) + H2O + adenosine ⇌ NH4(+) + inosine | intracellular | 3.5.4.4 | - | -
Inosine 5'-monophosphate phosphohydrolase | inosine + phosphate ⇌ IMP(2-) + H2O | intracellular | 3.1.3.1, 3.1.3.31, 3.1.3.5 | NT05HA_1100 or NT05HA_1954 or NT05HA_2006 or MetaCyc_GHVL_1379_MONOMER | -
IMP:L-aspartate ligase (GDP-forming) | H(+) + IMP(2-) + L-aspartate(1-) + GTP ⇌ 2 H(+) + GDP(2-) + N(6)-(1,2-dicarboxylatoethyl)-AMP(4-) + phosphate | intracellular | 6.3.4.4 | NT05HA_0265 or MetaCyc_GHVL_263_MONOMER | -
N6-(1,2-dicarboxyethyl)AMP AMP-lyase (fumarate-forming) | AMP + fumarate(2-) ⇌ N(6)-(1,2-dicarboxylatoethyl)-AMP(4-) | intracellular | 4.3.2.2 | NT05HA_1638 or MetaCyc_GHVL_1598_MONOMER | -
ATP:GMP phosphotransferase | H(+) + GMP(3-) + ATP ⇌ GDP(2-) + ADP | intracellular | 2.7.4.8 | NT05HA_1426 or MetaCyc_GHVL_1391_MONOMER | -
guanosine-3',5'-bis(diphosphate) 3'-diphosphohydrolase | H(+) + guanosine 3',5'-bis(diphosphate) + H2O ⇌ diphosphate(3-) + GDP(2-) | intracellular | 3.1.7.2 | NT05HA_1428 or MetaCyc_GHVL_1393_MONOMER | -
polyribonucleotide:phosphate guanylyltransferase | A 3'-phosphopolynucleotide + phosphate ⇌ GDP(2-) + A 3'-phosphopolynucleotide | intracellular | 2.7.7.8 | NT05HA_1460 | -
polyribonucleotide:phosphate adenylyltransferase | A 3'-phosphopolynucleotide + phosphate ⇌ A 3'-phosphopolynucleotide + ADP | intracellular | 2.7.7.8 | NT05HA_1460 | -
ATP:polynucleotide adenylyltransferase | ATP + A 3'-phosphopolynucleotide ⇌ diphosphate(3-) + A 3'-phosphopolynucleotide | intracellular | 2.7.7.19, 2.7.7.48, 2.7.7.6 | NT05HA_1427 or NT05HA_1812 or NT05HA_1813 or NT05HA_2188 | -
GTP:RNA guanylyltransferase (DNA-directed) | A 3'-phosphopolynucleotide + GTP ⇌ diphosphate(3-) + A 3'-phosphopolynucleotide | intracellular | 2.7.7.48, 2.7.7.6 | NT05HA_1427 or NT05HA_1812 or NT05HA_1813 or NT05HA_2188 | -
ATP diphosphate-lyase (cyclizing; 3',5'-cyclic-AMP-forming) | ATP ⇌ diphosphate(3-) + 3',5'-cyclic AMP(1-) | intracellular | 4.6.1.1 | NT05HA_1601 or MetaCyc_GHVL_313_MONOMER or MetaCyc_GHVL_1562_MONOMER | -
adenosine 3',5'-phosphate 5'-nucleotidohydrolase | H2O + 3',5'-cyclic AMP(1-) ⇌ H(+) + AMP | intracellular | 3.1.4.17, 3.1.4.53 | MetaCyc_GHVL_235_MONOMER | -
Deoxyadenosine 5'-triphosphate:DNA deoxynucleotidyltransferase (DNA-directed) | diphosphate(3-) + DNA ⇌ dATP + DNA | intracellular | 2.7.7.7 | NT05HA_0052 or NT05HA_0068 or NT05HA_0243 or NT05HA_0372 or NT05HA_1232 or NT05HA_1332 or NT05HA_1528 or NT05HA_1903 or NT05HA_2201 | -
2'-Deoxyadenosine 5'-triphosphate:oxydized-thioredoxin 2'-oxidoreductase | thioredoxin + ATP ⇌ thioredoxin disulfide + H2O + dATP | intracellular | 1.17.4.2 | NT05HA_0064 | -
ATP:dADP phosphotransferase | ATP + dADP ⇌ dATP + ADP | intracellular | 2.7.4.6 | NT05HA_0255 or NT05HA_0829 or MetaCyc_GHVL_253_MONOMER | -
dATP:pyruvate 2-O-phosphotransferase | pyruvate + dATP ⇌ H(+) + dADP + phosphoenolpyruvate | intracellular | 2.7.1.40 | NT05HA_0829 or NT05HA_0255 | -
2'-Deoxyadenosine 5'-diphosphate:oxidized-thioredoxin 2'-oxidoreductase | thioredoxin + ADP ⇌ thioredoxin disulfide + H2O + dADP | intracellular | 1.17.4.1 | NT05HA_0691 or NT05HA_0693 or NT05HA_0827 or NT05HA_0828 | -
ATP:dAMP phosphotransferase | dADP + ADP ⇌ ATP + dAMP | intracellular | 2.7.4.11, 2.7.4.3 | NT05HA_0452 | -
2'-Deoxyadenosine 5'-monophosphate phosphohydrolase | H2O + dAMP ⇌ 2'-deoxyadenosine + phosphate | intracellular | 3.1.3.5 | NT05HA_1100 or NT05HA_1954 or NT05HA_2006 | -
Deoxyadenosine:orthophosphate ribosyltransferase | adenine + 2-deoxy-alpha-D-ribose 1-phosphate(2-) ⇌ 2'-deoxyadenosine + phosphate | intracellular | 2.4.2.1, 2.4.2.4 | NT05HA_1682 or MetaCyc_GHVL_1642_MONOMER | -
ATP:deoxyadenosine 5'-phosphotransferase | H(+) + dAMP + ADP ⇌ ATP + 2'-deoxyadenosine | intracellular | 2.7.1.74, 2.7.1.76 | NT05HA_1100 or NT05HA_1954 or NT05HA_2006 | -
Deoxyadenosine aminohydrolase | H(+) + H2O + 2'-deoxyadenosine ⇌ NH4(+) + 2'-deoxyinosine | intracellular | 3.5.4.17, 3.5.4.4 | - | -
Deoxyinosine:orthophosphate ribosyltransferase | hypoxanthine + 2-deoxy-alpha-D-ribose 1-phosphate(2-) ⇌ phosphate + 2'-deoxyinosine | intracellular | 2.4.2.1, 2.4.2.4 | NT05HA_1682 or MetaCyc_GHVL_1642_MONOMER | -
2'-Deoxyguanosine 5'-triphosphate:oxydized-thioredoxin 2'-oxidoreductase | thioredoxin + GTP ⇌ thioredoxin disulfide + H2O + dGTP(3-) | intracellular | 1.17.4.2 | NT05HA_0064 | -
ATP:dGDP phosphotransferase | H(+) + ATP + dGDP ⇌ dGTP(3-) + ADP | intracellular | 2.7.4.6 | NT05HA_0255 or NT05HA_0829 or MetaCyc_GHVL_253_MONOMER | -
Deoxyguanosine 5'-triphosphate:DNA deoxynucleotidyltransferase (DNA-directed) | diphosphate(3-) + DNA ⇌ dGTP(3-) + DNA | intracellular | 2.7.7.7 | NT05HA_0052 or NT05HA_0068 or NT05HA_0243 or NT05HA_0372 or NT05HA_1232 or NT05HA_1332 or NT05HA_1528 or NT05HA_1903 or NT05HA_2201 | -
dGTP:pyruvate 2-O-phosphotransferase | pyruvate + dGTP(3-) ⇌ H(+) + dGDP + phosphoenolpyruvate | intracellular | 2.7.1.40 | NT05HA_0829 or NT05HA_0255 | -
AMP:diphosphate phospho-D-ribosyltransferase | adenine + 5-phosphoribosyl diphosphate ⇌ diphosphate(3-) + AMP | intracellular | 2.4.2.7, 2.4.2.8 | NT05HA_0371 or MetaCyc_GHVL_364_MONOMER | -
IMP:diphosphate phospho-D-ribosyltransferase | hypoxanthine + 5-phosphoribosyl diphosphate ⇌ diphosphate(3-) + IMP(2-) | intracellular | 2.4.2.8 | NT05HA_1447 or MetaCyc_GHVL_1412_MONOMER or MetaCyc_GHVL_1986_MONOMER | -
IMP:NAD+ oxidoreductase | H(+) + NADH(2-) + 5'-xanthylate(2-) ⇌ IMP(2-) + H2O + NAD(+) | intracellular | 1.1.1.205 | NT05HA_0529 or MetaCyc_GHVL_516_MONOMER | -
Inosine 5'-triphosphate pyrophosphohydrolase | H2O + ITP(3-) ⇌ H(+) + diphosphate(3-) + IMP(2-) | intracellular | 3.6.1.-, 3.6.1.19, 3.6.1.8 | NT05HA_1791 or NT05HA_2351 | -
IMP 1,2-hydrolase (decyclizing) | IMP(2-) + H2O ⇌ 5-formamido-1-(5-phospho-D-ribosyl)imidazole-4-carboxamide(2-) | intracellular | 2.1.2.3, 3.5.4.10 | NT05HA_1329 or MetaCyc_GHVL_1294_MONOMER or MetaCyc_GHVL_1358_MONOMER | -
10-Formyltetrahydrofolate:5'-phosphoribosyl-5-amino-4-imidazolecarboxamide formyltransferase | 10-formyltetrahydrofolate(2-) + 5-amino-1-(5-phospho-D-ribosyl)imidazole-4-carboxamide(2-) ⇌ 5-formamido-1-(5-phospho-D-ribosyl)imidazole-4-carboxamide(2-) + (6S)-5,6,7,8-tetrahydrofolate | intracellular | 2.1.2.3 | NT05HA_1329 or NT05HA_1763 or NT05HA_1915 or MetaCyc_GHVL_1294_MONOMER or MetaCyc_GHVL_1358_MONOMER | -
5-formaminoimidazole-4-carboxamide-1-beta-D-ribofuranosyl 5'-monophosphate synthetase | ATP + 5-amino-1-(5-phospho-D-ribosyl)imidazole-4-carboxamide(2-) + formate ⇌ 5-formamido-1-(5-phospho-D-ribosyl)imidazole-4-carboxamide(2-) + ADP + phosphate | intracellular | 6.3.4.- | NT05HA_1329 | -
10-Formyltetrahydrofolate:5'-phosphoribosylglycinamide formyltransferase | H(+) + N(2)-formyl-N(1)-(5-phospho-D-ribosyl)glycinamide(2-) + (6S)-5,6,7,8-tetrahydrofolate ⇌ 10-formyltetrahydrofolate(2-) + N(1)-(5-phospho-D-ribosyl)glycinamide(1-) | intracellular | 2.1.2.2 | NT05HA_1763 or NT05HA_1915 or NT05HA_1329 or MetaCyc_GHVL_1726_MONOMER | -
5-Phospho-D-ribosylamine:glycine ligase (ADP-forming) | H(+) + N(1)-(5-phospho-D-ribosyl)glycinamide(1-) + ADP + phosphate ⇌ glycine + ATP + 5-phosphonato-D-ribosylaminium(1-) | intracellular | 6.3.4.13 | NT05HA_1328 or MetaCyc_GHVL_1293_MONOMER | -
5'-Inosinate phosphoribohydrolase | hypoxanthine + D-ribose 5-phosphate ⇌ IMP(2-) + H2O | intracellular | 3.2.2.12 | NT05HA_1447 | -
XMP:pyrophosphate phosphoribosyltransferase | 9H-xanthine + 5-phosphoribosyl diphosphate ⇌ diphosphate(3-) + 5'-xanthylate(2-) | intracellular | 2.4.2.22, 2.4.2.8 | NT05HA_1447 or NT05HA_2023 or MetaCyc_GHVL_1986_MONOMER | -
GMP:diphosphate 5-phospho-alpha-D-ribosyltransferase | guanine + 5-phosphoribosyl diphosphate ⇌ diphosphate(3-) + GMP(3-) | intracellular | 2.4.2.22, 2.4.2.7, 2.4.2.8 | NT05HA_1447 or NT05HA_2023 or NT05HA_0371 or MetaCyc_GHVL_1412_MONOMER or MetaCyc_GHVL_1986_MONOMER | -
Guanosine 5'-monophosphate phosphohydrolase | guanosine + phosphate ⇌ GMP(3-) + H2O | intracellular | 3.1.3.1, 3.1.3.2, 3.1.3.25, 3.1.3.31, 3.1.3.5, 3.1.3.6, 3.6.1.11 | NT05HA_1100 or NT05HA_1954 or NT05HA_2006 or MetaCyc_GHVL_1379_MONOMER | -
GTP diphosphohydrolase (diphosphate-forming) | H2O + GTP ⇌ H(+) + diphosphate(3-) + GMP(3-) | intracellular | 3.5.4.25, 3.6.1.19, 3.6.1.55, 3.6.1.8, 3.6.1.9 | NT05HA_1791 or NT05HA_2351 | -
XTP pyrophosphohydrolase | H(+) + diphosphate(3-) + 5'-xanthylate(2-) ⇌ XTP(3-) + H2O | intracellular | 3.6.1.-, 3.6.1.19 | NT05HA_2351 | -
ATP diphosphohydrolase (diphosphate-forming) | H2O + ATP ⇌ H(+) + diphosphate(3-) + AMP | intracellular | 3.6.1.8, 6.5.1.1, 6.5.1.3 | NT05HA_1791 | -
2'-Deoxyinosine-5'-triphosphate pyrophosphohydrolase | dITP + H2O ⇌ H(+) + diphosphate(3-) + dIMP | intracellular | 3.6.1.-, 3.6.1.19 | NT05HA_2351 | -
GTP diphosphate-lyase (cyclizing; 3',5'-cyclic-GMP-forming) | diphosphate(3-) + 3',5'-cyclic GMP(1-) ⇌ GTP | intracellular | 4.6.1.1, 4.6.1.2 | NT05HA_1601 | -
1-(5'-Phosphoribosyl)-5-amino-4-imidazolecarboxamide:pyrophosphate phosphoribosyltransferase | 5-phosphoribosyl diphosphate + 5-amino-4-imidazolecarboxyamide ⇌ diphosphate(3-) + 5-amino-1-(5-phospho-D-ribosyl)imidazole-4-carboxamide(2-) | intracellular | 2.4.2.7 | NT05HA_0371 | -
1-(5'-Phosphoribosyl)-5-amino-4-(N-succinocarboxamide)-imidazole AMP-lyase | (2S)-2-[5-amino-1-(5-O-phosphonato-beta-D-ribosyl)imidazole-4-carboxamido]succinate ⇌ 5-amino-1-(5-phospho-D-ribosyl)imidazole-4-carboxamide(2-) + fumarate(2-) | intracellular | 4.3.2.2 | NT05HA_1638 or MetaCyc_GHVL_1598_MONOMER | -
ATP:sulfate adenylyltransferase | H(+) + ATP + sulfate ⇌ diphosphate(3-) + adenosine 5'-phosphosulfate | intracellular | 2.7.7.4 | - | -
ATP:adenylylsulfate 3'-phosphotransferase | H(+) + 3'-phosphoadenosine-5'-phosphosulfate + ADP ⇌ adenosine 5'-phosphosulfate + ATP | intracellular | 2.7.1.25 | NT05HA_2090 | -
Xanthosine 5'-phosphate phosphohydrolase | H2O + 5'-xanthylate(2-) ⇌ xanthosine + phosphate | intracellular | 3.1.3.5 | NT05HA_1100 or NT05HA_1954 or NT05HA_2006 or MetaCyc_GHVL_1379_MONOMER | -
Xanthosine:orthophosphate ribosyltransferase | 9H-xanthine + alpha-D-ribose 1-phosphate(2-) ⇌ xanthosine + phosphate | intracellular | 2.4.2.-, 2.4.2.1 | NT05HA_1682 or MetaCyc_GHVL_1642_MONOMER | -
ATP:GDP phosphotransferase | H(+) + GTP + ADP ⇌ ATP + GDP(2-) | intracellular | 2.7.4.6, 2.7.4.8 | NT05HA_0255 or NT05HA_0829 or MetaCyc_GHVL_253_MONOMER | -
GTP phosphohydrolase | H(+) + H2O + GTP ⇌ H(+) + GDP(2-) + phosphate | intracellular | 3.6.1.15, 3.6.1.3, 3.6.1.5, 3.6.5.-, 3.6.5.1, 3.6.5.2, 3.6.5.3, 3.6.5.4, 3.6.5.5, 3.6.5.6, 3.6.5.n1 | MetaCyc_GHVL_1343_MONOMER or MetaCyc_GHVL_2062_MONOMER | -
inosine:phosphate alpha-D-ribosyltransferase | hypoxanthine + alpha-D-ribose 1-phosphate(2-) ⇌ inosine + phosphate | intracellular | 2.4.2.1, 2.4.2.15, 2.4.2.44 | NT05HA_1682 or MetaCyc_GHVL_1642_MONOMER | -
ATP:D-ribose-5-phosphate diphosphotransferase | H(+) + AMP + 5-phosphoribosyl diphosphate ⇌ ATP + D-ribose 5-phosphate | intracellular | 2.7.6.1 | NT05HA_0309 or MetaCyc_GHVL_306_MONOMER | -
ADP-ribose ribophosphohydrolase | H2O + ADP-D-ribose ⇌ 2 H(+) + AMP + D-ribose 5-phosphate | intracellular | 3.6.1.-, 3.6.1.13, 3.6.1.21, 3.6.1.53 | NT05HA_0236 or NT05HA_2085 or MetaCyc_GHVL_234_MONOMER or MetaCyc_GHVL_2047_MONOMER | -
1-(5-Phosphoribosyl)-5-amino-4-carboxyimidazole:L-aspartate ligase (ADP-forming) | H(+) + (2S)-2-[5-amino-1-(5-O-phosphonato-beta-D-ribosyl)imidazole-4-carboxamido]succinate + ADP + phosphate ⇌ ATP + L-aspartate(1-) + 5-amino-1-(5-phosphonato-D-ribosyl)imidazole-4-carboxylate | intracellular | 6.3.2.6 | NT05HA_0418 or MetaCyc_GHVL_410_MONOMER | -
5-carboxyamino-1-(5-phospho-D-ribosyl)imidazole carboxymutase | 5-amino-1-(5-phosphonato-D-ribosyl)imidazole-4-carboxylate ⇌ 5-carboxylatoamino-1-(5-O-phosphonato-D-ribosyl)imidazole(3-) | intracellular | 5.4.99.18 | NT05HA_0780 or MetaCyc_GHVL_761_MONOMER | -
ATP:ADP phosphatransferase | ATP + ADP ⇌ ATP + ADP | intracellular | 2.4.2.12, 2.7.4.6, 3.6.4.10 | NT05HA_0255 or NT05HA_0829 | -
ATP:AMP phosphotransferase | AMP + ATP ⇌ 2 ADP | intracellular | 2.7.4.3 | NT05HA_0452 or MetaCyc_GHVL_443_MONOMER | -
ATP:IDP phosphotransferase | H(+) + ATP + IDP ⇌ ITP(3-) + ADP | intracellular | 2.7.4.6 | NT05HA_0255 | -
5-hydroxyisourate amidohydrolase | H(+) + 5-hydroxy-2-oxo-4-ureido-2,5-dihydro-1H-imidazole-5-carboxylate ⇌ 5-hydroxyisouric acid + H2O | intracellular | 3.5.2.17 | NT05HA_0654 or MetaCyc_GHVL_640_MONOMER | -
guanosine 3'-diphosphate 5'-triphosphate 5'-phosphohydrolase | 2 H(+) + guanosine 3',5'-bis(diphosphate) + phosphate ⇌ H(+) + guanosine 3'-diphosphate 5'-triphosphate + H2O | intracellular | 3.6.1.11, 3.6.1.40 | NT05HA_1605 or MetaCyc_GHVL_1566_MONOMER | -
ATP:GTP 3'-diphosphotransferase | H(+) + AMP + guanosine 3'-diphosphate 5'-triphosphate ⇌ ATP + GTP | intracellular | 2.7.6.5 | NT05HA_1658 or MetaCyc_GHVL_1393_MONOMER or MetaCyc_GHVL_1618_MONOMER | -
P1,P4-bis(5'-adenosyl)-tetraphosphate nucleotidebisphosphohydrolase | 2 H(+) + 2 ADP ⇌ P(1),P(4)-bis(5'-adenosyl) tetraphosphate(4-) + H2O | intracellular | 3.6.1.41 | NT05HA_2196 or MetaCyc_GHVL_2158_MONOMER or MetaCyc_GHVL_2160_MONOMER | -
2',3'-Cyclic GMP 3'-nucleotidohydrolase | H2O + 2',3'-cyclic GMP ⇌ H(+) + 3'-GMP | intracellular | 3.1.4.16 | NT05HA_1144 | -
2',3'-Cyclic AMP 3'-nucleotidohydrolase | H2O + 2',3'-cyclic AMP ⇌ H(+) + 3'-AMP | intracellular | 3.1.4.16 | NT05HA_1144 | -
ATP phosphohydrolase | H2O + ATP ⇌ H(+) + ADP + phosphate | intracellular | 3.6.3.6 | NT05HA_1791 or MetaCyc_GHVL_1175_MONOMER or MetaCyc_GHVL_1398_MONOMER or MetaCyc_GHVL_1647_MONOMER | -
ATP:dIDP phosphotransferase | dIDP + ATP ⇌ dITP + ADP | intracellular | 2.7.4.6 | NT05HA_0255 | -
ATP:adenosine 5'-phosphotransferase | H(+) + AMP + ADP ⇌ adenosine + ATP | intracellular | 2.7.1.20, 2.7.1.74 | NT05HA_1100 or NT05HA_1954 or NT05HA_2006 | -
Adenosine 5'-monophosphate phosphohydrolase | adenosine + phosphate ⇌ AMP + H2O | intracellular | 3.1.3.1, 3.1.3.2, 3.1.3.31, 3.1.3.5, 3.1.3.6, 3.6.1.11, 3.6.1.5, 3.6.1.9 | NT05HA_1100 or NT05HA_1954 or NT05HA_2006 or MetaCyc_GHVL_1379_MONOMER | -
Adenosine:phosphate alpha-D-ribosyltransferase | adenosine + phosphate ⇌ adenine + alpha-D-ribose 1-phosphate(2-) | intracellular | 2.4.2.1, 2.4.2.28 | NT05HA_1682 or MetaCyc_GHVL_1642_MONOMER | -
Adenosine ribohydrolase | H2O + adenosine ⇌ adenine + beta-D-ribose | intracellular | 3.2.2.1, 3.2.2.7, 3.2.2.8 | NT05HA_1682 | -
guanosine:phosphate alpha-D-ribosyltransferase | guanine + alpha-D-ribose 1-phosphate(2-) ⇌ guanosine + phosphate | intracellular | 2.4.2.1, 2.4.2.15 | NT05HA_1682 | -
Carbamoyl-phosphate:oxamate carbamoyltransferase | oxalurate + phosphate ⇌ carbamoyl phosphate(2-) + oxamate | intracellular | 2.1.3.5 | - | -
(S)-Ureidoglycolate:NADP+ oxidoreductase | H(+) + oxalurate + NADPH ⇌ (-)-ureidoglycolate + NADP(+) | intracellular | 1.1.1.154 | - | -